LF_bin_16_pep (JianfengLiu1/Biohydrogen_GEMs_iMeta): Cysteine Metabolism
Organism: an organism or community that the file does not name
8 reactions and 8 genes.
The model file names no subsystems; reactions are grouped by the subsystem or pathway that their identifiers have in BiGG, VMH, KEGG or MetaCyc, so a group may be only a fragment of its pathway.

- Adenosine 5'-phosphosulfate + ATP => ADP + H+ + 3'-Phosphoadenylyl sulfate in the cytosol. Adenylyl-sulfate kinase (EC 2.7.1.25), encoded by LF_bin_16_GM000969.
- 3'-Phosphoadenylyl sulfate + Reduced thioredoxin => 2 H+ + Adenosine 3',5'-bisphosphate + Sulfite + Oxidized thioredoxin in the cytosol. Phosphoadenylyl-sulfate reductase (thioredoxin) (EC 1.8.4.8), encoded by LF_bin_16_GM001109.
- H2O + Adenosine 3',5'-bisphosphate => AMP + Phosphate in the cytosol. 3',5'-bisphosphate nucleotidase (EC 3.1.3.7, 3.1.3.97), encoded by LF_bin_16_GM000892.
- Cys Gly + H2O => L-Cysteine + Glycine in the cytosol. Alanyl aminopeptidase (cys-gly) (EC 3.4.11.1, 3.4.11.2, 3.4.11.23, 3.4.13.-, 3.4.13.18), encoded by LF_bin_16_GM000865 or LF_bin_16_GM001456.
- 2-Oxoglutarate + L-Cysteine => L-Glutamate + Mercaptopyruvate in the cytosol. Cysteine transaminase (EC 2.6.1.1, 2.6.1.3), encoded by LF_bin_16_GM001392.
- Hydrogen cyanide + Mercaptopyruvate => H+ + Pyruvate + Thiocyanate in the cytosol. 3-mercaptopyruvate sulfurtransferase (EC 2.8.1.2), no gene assigned.
- Acetyl-CoA + L-Serine <=> O-Acetyl-L-serine + CoA in the cytosol. Serine O-acetyltransferase (EC 2.3.1.30), encoded by LF_bin_16_GM001522.
- O-Acetyl-L-serine + Hydrogen sulfide => Acetate + L-Cysteine + H+ in the cytosol. Cysteine synthase (EC 2.5.1.47, 2.5.1.65), encoded by LF_bin_16_GM000248.